Xylene degradation in Loigolactobacillus coryniformis subsp. coryniformis CECT 5711
Subsystem of Lactobacillus coryniformis subsp. coryniformis CECT 5711 (Tjmoutinho/Lactobacillus), a genome-scale metabolic model of Loigolactobacillus coryniformis subsp. coryniformis CECT 5711. It holds 3 reactions and 2 genes.
The model file names no subsystems; reactions are grouped by the subsystem or pathway that their identifiers have in BiGG, VMH, KEGG or MetaCyc, so a group may be only a fragment of its pathway.

reaction | equation | compartment | EC | gene rule | PMID
2-Hydroxy-6-oxo-7-methylocta-2,4-dienoate acylhydrolase | H2O + 2-Hydroxy-6-oxo-7-methylocta-2,4-dienoate <=> H+ + Oxopent-4-enoate + Isobutyrate | cytosol | 3.7.1.- | 1185325_._3_._peg_._226 | -
2-hydroxymuconic semi-aldehyde (m-xylene) | Acetate + H+ + Oxopent-4-enoate <=> H2O + 2-Hydroxy-6-oxo-hept-2,4-dienoate | cytosol | 3.7.1.- | 1185325_._3_._peg_._226 | -
propanal:NAD+ oxidoreductase (CoA-acylating) | NAD + CoA + Propanal <=> NADH + H+ + Propionyl-CoA | cytosol | 1.2.1.-, 1.2.1.87 | 1185325_._3_._peg_._242 | -